iCTH665 (maranasgroup/iCTH669): Peptidoglycan biosynthesis
Organism: an organism or community that the file does not name
5 reactions and 2 genes.
The model file names no subsystems; reactions are grouped by the subsystem or pathway that their identifiers have in BiGG, VMH, KEGG or MetaCyc, so a group may be only a fragment of its pathway.

1. undecaprenyl-diphosphate phosphohydrolase (UPPPHL), EC 3.6.1.27
   H2O_c + Bactoprenyl diphosphate c -> 2 H plus c + Phosphate_c + Undecaprenylphosphate_c  (cytosol)
   Genes: GenBank_undecaprenol_kinase_Clo1313_2978
   Rhea 28094, 28095, 28096, 28097; KEGG R05627; MetaNetX MNXR56541

2. UDPMurAc(oyl-L-Ala-D-gamma-Glu-L-Lys-D-Ala-D-Ala):undecaprenyl-phosphate phospho-N-acetylmuramoyl-pentapeptide-transferase (UDCP), EC 2.7.8.13
   UDPMurAcoyl L Ala D gamma Glu L Lys D Ala D Ala c + Undecaprenylphosphate_c -> MurAcoyl L Ala D gamma Glu L Lys D Ala D Ala diphospho undecaprenol c + UMP_c  (cytosol)
   Genes: GenBank_phospho__N__acetylmuramoyl__pentapeptide__transferase_Clo1313_1242
   KEGG R05629; MetaNetX MNXR59903

3. UDP-N-acetylmuramoyl-L-alanyl-gamma-D-glutamyl-meso-2,6-diaminopimeloyl-D-alanyl-D-alanine:undecaprenyl-phosphate phospho-N-acetylmuramoyl-pentapeptide-transferase (UDCPT), EC 2.7.8.13
   Undecaprenylphosphate_c + UDP N acetylmuramoyl L alanyl D glutamyl 6 carboxy L lysyl D alanyl D alanine c -> Undecaprenyl diphospho N acetylmuramoyl L alanyl D glutamyl meso 2 6 diaminopimeloyl D alanyl D alanine c + UMP_c  (cytosol)
   Genes: GenBank_phospho__N__acetylmuramoyl__pentapeptide__transferase_Clo1313_1242
   Rhea 28386, 28387, 28388, 28389; KEGG R05630; MetaNetX MNXR36199

4. glycyl-tRNA:undecaprenyl-diphospho-N-acetylmuramoyl-(N-acetylglucosamine)-L-alanyl-D-isoglutaminyl-L-lysyl-D-alanyl-D-alanine N6-glycyltransferase (TRNAGLYUDAT), EC 2.3.2.-, 2.3.2.16
   Glycyl tRNAGly c + Undecaprenyl diphospho N acetylmuramoyl N acetylglucosamine L alanyl D isoglutaminyl L lysyl D alanyl D alanine c -> H plus c + tRNAGly_c + cpd17666_c  (cytosol)
   KEGG R08776

5. L-alanyl-tRNA:undecaprenyl-diphospho-N-acetylmuramoyl-(N-acetylglucosamine)-L-alanyl-gamma-D-glutamyl-L-lysyl-D-alanyl-D-alanine N6-alanyltransferase (TRNAALAUDAT), EC 2.3.2.10
   L Alanyl tRNA c + Undecaprenyl diphospho N acetylmuramoyl N acetylglucosamine L alanyl gamma D glutamyl L lysyl D alanyl D alanine c -> H plus c + tRNAAla_c + cpd17675_c  (cytosol)
   KEGG R08779